One subsystem of CfelisWinnie (maureencarey/paradigm), a genome-scale metabolic model of an organism or community that the file does not name: 8 reactions and 3 genes.
The model file names no subsystems; reactions are grouped by the subsystem or pathway that their identifiers have in BiGG, VMH, KEGG or MetaCyc, so a group may be only a fragment of its pathway.

- ATP + CoA + Octadecanoate (n-C18:0) => AMP + Diphosphate + Stearoyl-CoA (n-C18:0CoA) in the cytosol. Fatty acid  CoA ligase  octadecanoate (EC 6.2.1.3), encoded by CF000672.mRNA-p1 or CF002679.mRNA-p1. Rhea 33618, 33615; MetaNetX MNXR99164.
- ATP + CoA + Linoleic acid (all cis C18:2) n-6 => AMP + Linoleic coenzyme A + Diphosphate in the cytosol. Linoleic acid:CoA ligase (AMP-forming) (EC 6.2.1.3), encoded by CF002679.mRNA-p1. Rhea 33652, 33654; MetaNetX MNXR99175.
- ATP + CoA + Octanoate (n-C8:0) => AMP + Octanoyl-CoA (n-C8:0CoA) + Diphosphate in the cytosol. Fatty-acid--CoA ligase (octanoate) (EC 6.2.1.3), encoded by CF003219.mRNA-p1. Rhea 33632, 33631; MetaNetX MNXR99205.
- ATP + CoA + Hexadecenoate (n-C16:1) => AMP + Hexadecenoyl-CoA (n-C16:1CoA) + Diphosphate in the cytosol. Fatty acid  CoA ligase  hexadecenoate, encoded by CF000672.mRNA-p1 or CF002679.mRNA-p1. MetaNetX MNXR99156.
- ATP + CoA + Gamma-linolenic acid => AMP + Gamma-linolenoyl-CoA + Diphosphate in the cytosol. Gamma-Linolenic acid:CoA ligase (AMP-forming), encoded by CF002679.mRNA-p1. MetaNetX MNXR99177.
- ATP + CoA + Hexadecanoate (n-C16:0) => AMP + Palmitoyl-CoA (n-C16:0CoA) + Diphosphate in the cytosol. Fatty acid  CoA ligase  hexadecanoate (EC 6.2.1.3), encoded by CF000672.mRNA-p1 or CF002679.mRNA-p1 or CF003219.mRNA-p1. Rhea 30752, 30751; KEGG R01280; MetaNetX MNXR99153.
- ATP + CoA + Octadecenoate (n-C18:1) => AMP + Octadecenoyl-CoA (n-C18:1CoA) + Diphosphate in the cytosol. Fatty acid  CoA ligase  octadecenoate, encoded by CF000672.mRNA-p1 or CF002679.mRNA-p1. MetaNetX MNXR99168.
- ATP + CoA + Alpha-Linolenic acid, C18:3, n-3 => AMP + Alpha-Linolenoyl-CoA + Diphosphate in the cytosol. Alpha-Linolenic acid:CoA ligase (AMP-forming) (EC 6.2.1.3), encoded by CF002679.mRNA-p1. Rhea 44938, 44937; MetaNetX MNXR99178.

Genes: CF000672.mRNA-p1, CF002679.mRNA-p1, CF003219.mRNA-p1

Subsystem: Fatty acid activation